One subsystem of AGORA2 Staphylococcus aureus M0946, a genome-scale metabolic model of Staphylococcus aureus M0946, version 2.01: 12 reactions and 9 genes.

reaction | equation | compartment | EC | gene rule | PMID
4-amino-5-hydroxymethyl-2-methylpyrimidine synthetase | 5-amino-1-(5-phospho-D-ribosyl)imidazole + H2O -> 4-Amino-5-hydroxymethyl-2-methylpyrimidine + glycolaldehyde + 0.5 O2 + phosphate | cytosol | - | - | -
hydroxymethylpyrimidine kinase (ATP) | 4-Amino-5-hydroxymethyl-2-methylpyrimidine + ATP -> 4-Amino-2-methyl-5-phosphomethylpyrimidine + ADP + H+ | cytosol | 2.7.1.49 | WUK_RS09965 | -
phosphomethylpyrimidine kinase | 4-Amino-2-methyl-5-phosphomethylpyrimidine + ATP -> 2-Methyl-4-amino-5-hydroxymethylpyrimidine diphosphate + ADP | cytosol | 2.7.4.7 | 1169255.3.1123_18.peg | -
thiamine-phosphate diphosphorylase | 2-Methyl-4-amino-5-hydroxymethylpyrimidine diphosphate + 4-Methyl-5-(2-phosphoethyl)-thiazole + H+ -> Diphosphate + Thiamin monophosphate | cytosol | 2.5.1.3 | WUK_RS09975 | -
Thiamin Phosphatase | H2O + Thiamin monophosphate -> phosphate + Thiamin | cytosol | 3.1.3.1, 3.1.3.100, 3.1.3.2 | - | -
Thiamin Pyrophosphokinase (Ec 2.7.6.2) | ATP + Thiamin -> AMP + H+ + Thiamine diphosphate | cytosol | 2.7.6.2 | WUK_RS14920 | -
thiaminase | H2O + Thiamin -> 4-Amino-5-hydroxymethyl-2-methylpyrimidine + 4-Methyl-5-(2-hydroxyethyl)-thiazole + H+ | cytosol | 3.5.99.2 | WUK_RS09960 | -
hydroxyethylthiazole kinase | 4-Methyl-5-(2-hydroxyethyl)-thiazole + ATP -> 4-Methyl-5-(2-phosphoethyl)-thiazole + ADP + H+ | cytosol | 2.7.1.50 | WUK_RS09970 | -
Thiamine-phosphate diphosphorylase | 2-Methyl-4-amino-5-hydroxymethylpyrimidine diphosphate + 4-Methyl-5-[2-(phosphonooxy)ethyl]-1,3-thiazole-2-carboxylate + 2 H+ <-> CO2 + Diphosphate + Thiamin monophosphate | cytosol | - | 1169255.3.1125_5.peg | -
4-amino-2-methyl-5-phosphomethylpyrimidine synthetase | 5-amino-1-(5-phospho-D-ribosyl)imidazole + H2O + NAD+ -> 4-Amino-2-methyl-5-phosphomethylpyrimidine + 2 Formate + 3 H+ + NADH | cytosol | - | - | -
tRNA uracil 4-sulfurtransferase | Adenylyl-[ThiS protein] + S-sulfanylcysteine-[IscS protein] + NADPH <-> AMP + HS-[IscS protein] + NADP+ + Thiocarboxy-[ThiS protein] | cytosol | - | 1169255.3.1518_15.peg | -
thiazole phosphate synthesis | ATP + L-cysteine + 1-deoxy-D-xylulose 5-phosphate + L-tyrosine -> 4-Hydroxy-benzyl alcohol + 4-Methyl-5-(2-phosphoethyl)-thiazole + L-alanine + AMP + CO2 + H2O + H+ + Diphosphate | cytosol | - | unknown genes and WUK_RS12530 | -

Genes: WUK_RS09970, WUK_RS09965, 1169255.3.1123_18.peg, 1169255.3.1518_15.peg, WUK_RS12530, WUK_RS14920, WUK_RS09960, WUK_RS09975, 1169255.3.1125_5.peg

Subsystem: Thiamine metabolism